One subsystem of Path2Models BMID000000140948, a genome-scale metabolic model of Bifidobacterium longum (strain DJO10A): 3 reactions and 3 genes.
The model assigns no subsystems; reactions are grouped by the KEGG pathway of their KEGG reaction, so a group may be only a fragment of its pathway. Arrows are two-way because the pipeline did not curate directions.

reaction | equation | compartment | EC | gene rule | PMID
acetaldehyde:NAD+ oxidoreductase (CoA-acetylating) | H(+) + NADH(2-) + acetyl-CoA(4-) <=> CoA + acetaldehyde + NAD(+) | intracellular | 1.2.1.10 | BLD_1704 or MetaCyc_GJB4_1766_MONOMER | -
4-Oxalocrotonate carboxy-lyase | H(+) + (3E)-2-oxohex-3-enedioate <=> CO(2) + 2-Hydroxy-2,4-pentadienoate | intracellular | 4.1.1.77 | - | -
R02601 | H2O + 2-Hydroxy-2,4-pentadienoate <=> 4-hydroxy-2-oxopentanoate | intracellular | 4.2.1.-, 4.2.1.80 | MetaCyc_GJB4_1634_MONOMER | -

Genes: BLD_1704, MetaCyc_GJB4_1766_MONOMER, MetaCyc_GJB4_1634_MONOMER

Subsystem: Dioxin degradation